One subsystem of GCA_042849935.1 (dienerlab/2026_strain_course), a genome-scale metabolic model of an organism or community that the file does not name: 7 reactions and 4 genes.

- Glucuronate <=> D-Fructuronate in the cytosol. D-glucuronate aldose-ketose-isomerase (EC 5.3.1.12), encoded by BAABZL010000001_1_2447 or BAABZL010000001_1_657.
- beta-D-Glucuronic acid <=> D-Fructuronate in the cytosol. D-glucuronate aldose-ketose-isomerase (EC 5.3.1.12), encoded by BAABZL010000001_1_2447 or BAABZL010000001_1_657.
- H2O + Digalacturonate => 2 D-Galacturonate in the cytosol. rxn05122 (EC 3.2.1.67), encoded by BAABZL010000001_1_699 or BAABZL010000001_1_831.
- D-Galacturonate <=> D-Tagaturonate in the cytosol. D-Galacturonate aldose-ketose-isomerase (EC 5.3.1.12), encoded by BAABZL010000001_1_2447 or BAABZL010000001_1_657.
- galacturonate <=> D-Tagaturonate in the cytosol. D-Galacturonate aldose-ketose-isomerase (EC 5.3.1.12), encoded by BAABZL010000001_1_2447 or BAABZL010000001_1_657.
- H2O + Digalacturonate => 2 galacturonate in the cytosol. R07413 (EC 3.2.1.67), encoded by BAABZL010000001_1_699 or BAABZL010000001_1_831.
- 2 H2O + 1-4-alpha-D-galacturonosyl => 3 D-Galacturonate in the cytosol. galacturonan 1,4-alpha-galacturonidase (EC 3.2.1.67), encoded by BAABZL010000001_1_699 or BAABZL010000001_1_831.

Subsystem: pectin degradation II